Pathway: Novobiocin biosynthesis - Erythrobacter sp. KY5
KEGG pathway erk00401
Organism: Erythrobacter sp. KY5 (Prokaryotes > Bacteria > Alphaproteobacteria > Erythrobacter)
Projected from a reference pathway through KEGG orthologs, so not all of it need apply to this organism.
Only part of this genome's gene assignments is listed here.
Class: Metabolism > Biosynthesis of other secondary metabolites

[Reactions]
  L-Tyrosine <=> 3-(4-Hydroxyphenyl)pyruvate. L-Tyrosine + 2-Oxoglutarate <=> 3-(4-Hydroxyphenyl)pyruvate + L-Glutamate (R00734, EC 2.6.1.57, 2.6.1.9). Catalysed by histidinol-phosphate aminotransferase: CD351_03995; aromatic-amino-acid transaminase: CD351_04550.
  Prephenate => 3-(4-Hydroxyphenyl)pyruvate. Prephenate + NAD+ <=> 3-(4-Hydroxyphenyl)pyruvate + CO2 + NADH + H+ (R01728, EC 1.3.1.12). Catalysed by cyclohexadieny/prephenate dehydrogenase: CD351_03990.
